AGORA2 Enterococcus faecium E1626: genome-scale metabolic model of Enterococcus faecium E1626 (version 2.01)
AGORA2 reconstructs the metabolism of human-associated microbes: drafts from KBase/ModelSEED refined with the DEMETER pipeline (Heinken et al. 2023, PMID 36658342).

The model has 1086 reactions, 955 metabolites and 762 genes. Metabolites by compartment: cytosol 803, extracellular space 152.

Subsystems (reactions, genes):
- Exchange/demand reaction: 165, 114
- Transport, extracellular: 160, 190
- Glycerophospholipid metabolism: 112, 21
- Fatty acid synthesis: 101, 6
- Nucleotide interconversion: 60, 32
- Cell wall biosynthesis: 57, 26
- Glycolysis/gluconeogenesis: 29, 46
- Pentose phosphate pathway: 25, 24
- Pyrimidine synthesis: 22, 16
- Ubiquinone and other terpenoid-quinone biosynthesis: 19, 2
- Pyruvate metabolism: 18, 19
- Peptide metabolism: 18, 3
- Arginine and proline metabolism: 13, 16
- Aminosugar metabolism: 13, 12
- Methionine and cysteine metabolism: 12, 18
- Terpenoid backbone biosynthesis: 12, 5
- Fructose and mannose metabolism: 12, 16
- Pentose and glucuronate interconversions: 11, 13
- Purine synthesis: 11, 12
- Phenylalanine metabolism: 11, 13
- Folate metabolism: 11, 12
- Galactose metabolism: 10, 10
- NAD metabolism: 10, 8
- CoA synthesis: 9, 10
- Starch and sucrose metabolism: 9, 12
- Purine catabolism: 8, 7
- Glycine, serine, alanine, and threonine metabolism: 8, 8
- Lysine metabolism: 7, 6
- Valine, leucine, and isoleucine metabolism: 7, 3
- Plant polysaccharide degradation: 7, 6
- Pyrimidine catabolism: 7, 6
- Vitamin B12 metabolism: 6, 0
- Alanine and aspartate metabolism: 6, 8
- Reactions with no subsystem: 6, 6
- Tyrosine metabolism: 5, 8
- Glutamate metabolism: 5, 5
- Squalene and cholesterol synthesis: 5, 5
- Citric acid cycle: 5, 5
- Thiamine metabolism: 5, 6
- Propanoate metabolism: 4, 4
- Nucleotide salvage pathway: 4, 4
- Glutathione metabolism: 4, 5
- Drug metabolism: 4, 2
- Cholesterol metabolism: 4, 4
- Vitamin B6 metabolism: 4, 5
- Vitamin B2 metabolism: 4, 7
- Bile acid metabolism: 4, 1
- Glyoxylate and dicarboxylate metabolism: 3, 2
- Inositol phosphate metabolism: 3, 1
- ROS detoxification: 3, 3
- Benzoate degradation: 2, 2
- Fatty acid oxidation: 2, 4
- Nucleotide sugar metabolism: 2, 3
- Urea cycle: 2, 1
- Lipopolysaccharide biosynthesis: 2, 2
- Others: 2, 5
- Methane metabolism: 1, 1
- Butanoate metabolism: 1, 0
- Phosphonate and phosphinate metabolism: 1, 1
- Ascorbate and aldarate metabolism: 1, 1
- Biotin metabolism: 1, 3
- Heme synthesis: 1, 1
- Heparan sulfate degradation: 1, 2
- tRNA Charging: 1, 1
- Miscellaneous: 1, 0
- Selenoamino acid metabolism: 1, 1
- Biosynthesis of siderophore group nonribosomal peptides: 1, 2
- Aminophosphonate metabolism: 1, 1
- Oxidative phosphorylation: 1, 1
- Lipoate metabolism: 1, 1
- Sulfur metabolism: 1, 2
- Unassigned: 1, 3